One subsystem of P3_E8 (Mvgnu/glyclact), a genome-scale metabolic model of an organism or community that the file does not name: 7 reactions and 1 gene.
The model file names no subsystems; reactions are grouped by the subsystem or pathway that their identifiers have in BiGG, VMH, KEGG or MetaCyc, so a group may be only a fragment of its pathway.

1. Levulinate CoA ligase
   4 Oxopentanoate + ATP + Coenzyme A -> 4 Oxopentanoyl CoA + AMP + Diphosphate  (cytosol)

2. 4 Oxopentanoyl CoA 4 dehydrogenase (NAD)
   4 Oxopentanoyl CoA + H+ + Nicotinamide adenine dinucleotide - reduced -> 4 Hydroxypentanoyl CoA + Nicotinamide adenine dinucleotide  (cytosol)
   Genes: PINHENFL_01211

3. 4 Hydroxypentanoyl CoA kinase
   4 Hydroxypentanoyl CoA + ATP -> 4 Phosphooxypentanoyl CoA + ADP + H+  (cytosol)

4. 4 (Phosphooxy pentanoyl CoA mutase
   4 Phosphooxypentanoyl CoA -> 3 Pentenoyl CoA + Phosphate  (cytosol)

5. 4 (Phosphooxy pentanoyl CoA mutase
   3 Pentenoyl CoA <-> 2 Pentenoyl CoA  (cytosol)

6. 4 (Phosphooxy pentanoyl CoA mutase
   2 Pentenoyl CoA + H2O -> 3-Hydroxypentoyl-CoA  (cytosol)

7. 4 Oxopentanoyl CoA 4 dehydrogenase (NADP)
   4 Oxopentanoyl CoA + H+ + Nicotinamide adenine dinucleotide phosphate - reduced -> 4 Hydroxypentanoyl CoA + Nicotinamide adenine dinucleotide phosphate  (cytosol)
   Genes: PINHENFL_01211

Subsystem: Alternate Carbon, Levulinate Metabolism